De Novo Triacylglycerol Biosynthesis TG(20:0/i-22:0/a-25:0) (PW142557)

Organism: Mus musculus
Category: Metabolic
Propagated by homology from PW035278

Description:
A triglyceride (TG, triacylglycerol, TAG, or triacylglyceride) is an ester derived from glycerol and three fatty acids. Triglycerides are the main constituents of body fat in humans and other animals, as well as vegetable fat. They are also present in the blood to enable the bidirectional transference of adipose fat and blood glucose from the liver, and are a major component of human skin oils. (Wikipedia) De novo biosynthesis of triglycerides is also known as the phosphatidic acid pathway, and it is mainly associated with the liver and adipose tissue. All membrane-localized enzymes are coloured dark green in the image. First, dihydroxyacetone phosphate (or glycerone phosphate) from glycolysis is used by the cytosolic enzyme glycerol-3-phosphate dehydrogenase [NAD(+)] to synthesize sn-glycerol 3-phosphate. Second, the mitochondrial outer membrane enzyme glycerol-3-phosphate acyltransferase esterifies an acyl-group to the sn-1 position of sn-glycerol 3-phosphate to form 1-acyl-sn-glycerol 3-phosphate (lysophosphatidic acid or LPA). The next three steps are localized to the endoplasmic reticulum membrane. The enzyme 1-acyl-sn-glycerol-3-phosphate acyltransferase converts LPA into phosphatidic acid (1,2-diacyl-sn-glycerol 3-phosphate) by esterifying an acyl-group to the sn-2 position of the glycerol backbone. Next, magnesium-dependent phosphatidate phosphatase catalyzes the conversion of phosphatidic acid into diacylglycerol. Last, the enzyme diacylglycerol O-acyltransferase synthesizes triacylglycerol from diacylglycerol and a fatty acyl-CoA.

Reactions among these elements:
1. Dihydroxyacetone phosphate + NADH => Glycerol 3-phosphate + NAD; enzyme: Glycerol-3-phosphate dehydrogenase [NAD(+)], cytoplasmic (Gpd1)
2. Eicosanoyl-CoA + Glycerol 3-phosphate => Coenzyme A + LysoPA(20:0/0:0); enzyme: Glycerol-3-phosphate acyltransferase (Gpam)
3. LysoPA(20:0/0:0) + Isodocosanoyl-CoA => Coenzyme A + PA(20:0/i-22:0); enzyme: 1-Acyl-sn-glycerol-3-phosphate acyltransferase (Agpat2)
4. PA(20:0/i-22:0) + Water => DG(20:0/i-22:0/0:0) + Phosphate; enzyme: Phosphatidate phosphatase (Lpin1)
5. DG(20:0/i-22:0/0:0) + Anteisopentacosanoyl-CoA => TG(20:0/i-22:0/a-25:0) + Coenzyme A; enzyme: Diacylglycerol O-acyltransferase

Proteins:
Glycerol-3-phosphate dehydrogenase [NAD(+)], cytoplasmic (Gpd1, P13707); Glycerol-3-phosphate dehydrogenase [NAD(+)], cytoplasmic (Gpd1, Q5DTS5); Glycerol-3-phosphate acyltransferase; 1-acyl-sn-glycerol-3-phosphate acyltransferase

Genes in the diagram:
Gpam, Agpat1, Lpin1, Dgat1

Metabolites:
Anteisopentacosanoyl-CoA; Coenzyme A; DG(20:0/i-22:0/0:0); Dihydroxyacetone phosphate; Eicosanoyl-CoA; Glycerol 3-phosphate; Hydrogen Ion; Isodocosanoyl-CoA; LysoPA(20:0/0:0); NAD; NADH; PA(20:0/i-22:0); Phosphate; TG(20:0/i-22:0/a-25:0); Water